Cardiolipin Biosynthesis CL(a-13:0/i-13:0/18:2(9Z,11Z)/i-21:0)[rac] (SMP0433470, PW448119)

Organism: Mus musculus
Category: Metabolite Pathway / Metabolic
Propagated by homology from PW386423

Description
Cardiolipin (CL) is an important component of the inner mitochondrial membrane where it constitutes about 20% of the total lipid composition. It is essential for the optimal function of numerous enzymes that are involved in mitochondrial energy metabolism (Wikipedia). Cardiolipin biosynthesis occurs mainly in the mitochondria, but there also exists an alternative synthesis route for CDP-diacylglycerol that takes place in the endoplasmic reticulum. This second route may supplement this pathway. All membrane-localized enzymes are coloured dark green in the image. First, dihydroxyacetone phosphate (or glycerone phosphate) from glycolysis is used by the cytosolic enzyme glycerol-3-phosphate dehydrogenase [NAD(+)] to synthesize sn-glycerol 3-phosphate. Second, the mitochondrial outer membrane enzyme glycerol-3-phosphate acyltransferase esterifies an acyl-group to the sn-1 position of sn-glycerol 3-phosphate to form 1-acyl-sn-glycerol 3-phosphate (lysophosphatidic acid or LPA). Third, the enzyme 1-acyl-sn-glycerol-3-phosphate acyltransferase converts LPA into phosphatidic acid (PA or 1,2-diacyl-sn-glycerol 3-phosphate) by esterifying an acyl-group to the sn-2 position of the glycerol backbone. PA is then transferred to the inner mitochondrial membrane to continue cardiolipin synthesis. Fourth, magnesium-dependent phosphatidate cytidylyltransferase catalyzes the conversion of PA into CDP-diacylglycerol. Fifth, CDP-diacylglycerol--glycerol-3-phosphate 3-phosphatidyltransferase synthesizes phosphatidylglycerophosphate (PGP). Sixth, phosphatidylglycerophosphatase and protein-tyrosine phosphatase dephosphorylates PGP to form phosphatidylglycerol (PG). Last, cardiolipin synthase catalyzes the synthesis of cardiolipin by transferring a phosphatidyl group from a second CDP-diacylglycerol to PG. It requires a divalent metal cation cofactor.

Reactions among these elements
1. Dihydroxyacetone phosphate + NADH => Glycerol 3-phosphate + NAD; catalyst: Glycerol-3-phosphate dehydrogenase [NAD(+)], cytoplasmic (Gpd1)
2. Anteisotridecanoyl-CoA + Glycerol 3-phosphate => Coenzyme A + LysoPA(a-13:0/0:0); catalyst: Glycerol-3-phosphate acyltransferase
3. LysoPA(a-13:0/0:0) + Isotridecanoyl-CoA => PA(a-13:0/i-13:0) + Coenzyme A; catalyst: 1-Acyl-sn-glycerol-3-phosphate acyltransferase epsilon
4. Cytidine triphosphate + PA(a-13:0/i-13:0) => Pyrophosphate + CDP-DG(a-13:0/i-13:0); catalyst: Phosphatidate cytidylyltransferase 2
5. CDP-DG(a-13:0/i-13:0) + Glycerol 3-phosphate => PGP(a-13:0/i-13:0) + Cytidine monophosphate; catalyst: CDP-diacylglycerol--glycerol-3-phosphate 3-phosphatidyltransferase, mitochondrial

Proteins
Glycerol-3-phosphate dehydrogenase [NAD(+)], cytoplasmic (Gpd1, P13707); Glycerol-3-phosphate dehydrogenase [NAD(+)], cytoplasmic (Gpd1, Q5DTS5); 1-Acyl-sn-glycerol-3-phosphate acyltransferase epsilon (Agpat5, Q9D1E8); 1-acyl-sn-glycerol-3-phosphate acyltransferase epsilon (Agpat5, Q8CGN6); Phosphatidate cytidylyltransferase 2 (Cds2, Q99L43); Phosphatidate cytidylyltransferase 2 (Cds2, Q6NSU1); CDP-diacylglycerol--glycerol-3-phosphate 3-phosphatidyltransferase, mitochondrial (Pgs1, Q8BHF7); CDP-diacylglycerol--glycerol-3-phosphate 3-phosphatidyltransferase, mitochondrial (Pgs1, Q8R4R7); Phosphatidylglycerophosphatase and protein-tyrosine phosphatase 1 (Ptpmt1, Q66GT5); Phosphatidylglycerophosphatase and protein-tyrosine phosphatase 1 (Ptpmt1, Q9D622); Glycerol-3-phosphate acyltransferase; Cardiolipin synthase

Genes in the diagram
Gpam, Crls1

Metabolites
Anteisotridecanoyl-CoA; CDP-DG(18:2(9Z,11Z)/i-21:0); CDP-DG(a-13:0/i-13:0); Coenzyme A; Cytidine monophosphate; Cytidine triphosphate; Dihydroxyacetone phosphate; Glycerol 3-phosphate; Hydrogen Ion; Isotridecanoyl-CoA; LysoPA(a-13:0/0:0); NAD; NADH; PA(a-13:0/i-13:0); PG(16:0/16:0); PGP(a-13:0/i-13:0); Phosphate; Pyrophosphate; Water

References
PMID 3027100, PMID 3755721, PMID 3015943, PMID 1721057, PMID 16682971, PMID 16141072